Model Exported from COBRA Toolbox (emilpaulitz/PCM): MetaCyc:glyoxylate cycle
Organism: an organism or community that the file does not name
3 reactions and 2 genes.

1. (S)-malate:NAD+ oxidoreductase, EC 1.1.1.37
   NAD+ + Malate ⇌ NADH + Oxaloacetate + H+, proton  (chloroplast)
   Genes: ATAre_1_3G42780

2. acetyl-CoA:oxaloacetate C-acetyltransferase (thioester-hydrolysing), EC 2.3.3.1, 2.3.3.3, 2.3.3.5, 2.3.3.16
   H2O, water + [FA0705] CoA 2:0 [Acetyl coenzyme A] + Oxaloacetate → CoA + H+, proton + Citrate  (chloroplast)

3. citrate hydro-lyase (cis-aconitate-forming), EC 4.2.1.3
   Citrate ⇌ H2O, water + cis-Aconitate  (chloroplast)
   Genes: ATAre_1_2G13480